Lactobacillus_SEED_model (Devlin-Moyer/macaw): Folate biosynthesis
Organism: an organism or community that the file does not name
10 reactions and 8 genes.
The model file names no subsystems; reactions are grouped by the subsystem or pathway that their identifiers have in BiGG, VMH, KEGG or MetaCyc, so a group may be only a fragment of its pathway.

reaction | equation | compartment | EC | gene rule | PMID
rxn02504_c0: 2 amino 4 hydroxy 6 D erythro 1 2 3 trihydroxypropyl 7 8 dihydropteridine glycolaldehyde lyase | Dihydroneopterin <=> Glycolaldehyde + 6-hydroxymethyl dihydropterin | cytosol_0 | 4.1.2.25 | NC_004567.2_prot_YP_004890819.1_2689 | -
rxn02503_c0: ATP 2 amino 4 hydroxy 6 hydroxymethyl 7 8 dihydropteridine 6 pyrophosphotransferase | ATP + 6-hydroxymethyl dihydropterin <=> AMP + H+ + 2-Amino-4-hydroxy-6-hydroxymethyl-7-8-dihydropteridinediphosphate | cytosol_0 | 2.7.6.3 | NC_004567.2_prot_YP_004890818.1_2688 | -
rxn02201_c0: 2 amino 4 hydroxy 6 hydroxymethyl 7 8 dihydropteridine diphosphate 4 aminobenzoate 2 amino 4 hydroxydihydropteridine 6 methenyltransferase | ABEE + 2-Amino-4-hydroxy-6-hydroxymethyl-7-8-dihydropteridinediphosphate => PPi + H+ + Dihydropteroate | cytosol_0 | 2.5.1.15 | NC_004567.2_prot_YP_004890814.1_2684 or NC_004567.2_prot_YP_004889795.1_1684 | -
rxn02200_c0: 2 amino 4 hydroxy 6 hydroxymethyl 7 8 dihydropteridine 4 aminobenzoate 2 amino 4 hydroxydihydropteridine 6 methenyltransferase | ABEE + 6-hydroxymethyl dihydropterin <=> H2O + Dihydropteroate | cytosol_0 | 2.5.1.15 | NC_004567.2_prot_YP_004890814.1_2684 or NC_004567.2_prot_YP_004889795.1_1684 | -
rxn01603_c0: 7,8-dihydropteroate:L-glutamate ligase (ADP-forming) | ATP + L-Glutamate + Dihydropteroate => ADP + Phosphate + H+ + Dihydrofolate | cytosol_0 | 6.3.2.12, 6.3.2.17 | (NC_004567.2_prot_YP_004890031.1_1918 or NC_004567.2_prot_YP_004890816.1_2686) and (NC_004567.2_prot_YP_004890031.1_1918 or NC_004567.2_prot_YP_004890816.1_2686) | -
rxn00302_c0: GTP 8 9 hydrolase | H2O + GTP => Formamidopyrimidine nucleoside triphosphate | cytosol_0 | 3.5.4.16 | NC_004567.2_prot_YP_004890817.1_2687 or NC_004567.2_prot_YP_004890841.1_2710 | -
rxn03419_c0: formamidopyrimidine nucleoside triphosphate amidohydrolase | H2O + Formamidopyrimidine nucleoside triphosphate <=> Formate + H+ + 2,5-Diaminopyrimidine nucleoside triphosphate | cytosol_0 | 3.5.4.16 | NC_004567.2_prot_YP_004890817.1_2687 or NC_004567.2_prot_YP_004890841.1_2710 | -
rxn03421_c0: 2 5 Diaminopyrimidine nucleoside triphosphate mutase | 2,5-Diaminopyrimidine nucleoside triphosphate <=> 2,5-Diamino-6-(5'-triphosphoryl-3',4'-trihydroxy-2'-oxopentyl)- amino-4-oxopyrimidine | cytosol_0 | 3.5.4.16 | NC_004567.2_prot_YP_004890817.1_2687 or NC_004567.2_prot_YP_004890841.1_2710 | -
rxn03174_c0: 2 Amino 4 hydroxy 6 erythro 1 2 3 trihydroxypropyl dihydropteridine triphosphate hydrolase | 2,5-Diamino-6-(5'-triphosphoryl-3',4'-trihydroxy-2'-oxopentyl)- amino-4-oxopyrimidine => H2O + 7,8-Dihydroneopterin 3'-triphosphate | cytosol_0 | 3.5.4.16 | NC_004567.2_prot_YP_004890817.1_2687 or NC_004567.2_prot_YP_004890841.1_2710 | -
rxn00689_c0: Tetrahydrofolate:L-glutamate gamma-ligase (ADP-forming) | ATP + L-Glutamate + Tetrahydrofolate => ADP + Phosphate + H+ + THF-L-glutamate | cytosol_0 | 6.3.2.17 | (NC_004567.2_prot_YP_004890031.1_1918 or NC_004567.2_prot_YP_004890816.1_2686) and (NC_004567.2_prot_YP_004890031.1_1918 or NC_004567.2_prot_YP_004890816.1_2686) | -